One subsystem of Gut microbiome atlas model msp_0367, a genome-scale metabolic model of Ruminococcus champanellensis (metagenomic species pangenome msp_0367): 16 reactions.
The model file names no subsystems; reactions are grouped by the subsystem or pathway that their identifiers have in BiGG, VMH, KEGG or MetaCyc, so a group may be only a fragment of its pathway.

1. ATP:NAD+ 2'-phosphotransferase, EC 2.7.1.23
   ATP + NAD → NADP + ADP  (cytosol)

2. ATP:nicotinamide-nucleotide adenylyltransferase, EC 2.7.7.1, 2.7.7.18
   ATP + Nicotinamide ribonucleotide ⇌ NAD + PPi  (cytosol)

3. L-aspartate oxidase, EC 1.4.3.16
   O2 + L-Aspartate → H2O2 + H+ + Iminoaspartate  (cytosol)

4. quinolinate synthase, EC 2.5.1.72
   Glycerone-phosphate + Iminoaspartate → 2 H2O + Phosphate + H+ + Quinolinate  (cytosol)

5. Nicotinate-nucleotide:pyrophosphate phosphoribosyltransferase, EC 2.4.2.19
   CO2 + PPi + Nicotinate ribonucleotide ⇌ 2 H+ + PRPP + Quinolinate  (cytosol)

6. Nicotinate D-ribonucleotide:pyrophosphate phosphoribosyltransferase, EC 2.4.2.11
   PPi + Nicotinate ribonucleotide ⇌ H+ + PRPP + Niacin  (cytosol)

7. Nicotinate D-ribonucleoside:orthophosphate ribosyltransferase, EC 2.4.2.1
   Phosphate + Nicotinate D-ribonucleoside ⇌ Niacin + Ribose 1-phosphate  (cytosol)

8. N-Ribosylnicotinamide:orthophosphate ribosyltransferase, EC 2.4.2.1
   Phosphate + N-Ribosylnicotinamide ⇌ Nicotinamide + Ribose 1-phosphate  (cytosol)

9. Nicotinamide amidohydrolase, EC 3.5.1.19
   H2O + Nicotinamide → NH3 + Niacin  (cytosol)

10. Nicotinamide-D-ribonucleotide amidohydrolase, EC 3.5.1.42
   H2O + Nicotinamide ribonucleotide → NH3 + Nicotinate ribonucleotide  (cytosol)

11. ATP:nicotinamide-nucleotide adenylyltransferase, EC 2.7.7.1, 2.7.7.18
   ATP + Nicotinate ribonucleotide ⇌ PPi + Deamido-NAD  (cytosol)

12. Deamido-NAD+:L-glutamine amido-ligase (AMP-forming), EC 6.3.5.1
   H2O + ATP + L-Glutamine + Deamido-NAD → NAD + PPi + AMP + L-Glutamate  (cytosol)

13. Nicotinate D-ribonucleotide phosphohydrolase, EC 3.1.3.5
   H2O + Nicotinate ribonucleotide → Phosphate + H+ + Nicotinate D-ribonucleoside  (cytosol)

14. Nicotinamide ribonucleotide phosphohydrolase, EC 3.1.3.5
   H2O + Nicotinamide ribonucleotide → Phosphate + H+ + N-Ribosylnicotinamide  (cytosol)

15. 2,3-Dimethylmalate hydro-lyase, EC 4.2.1.85
   2,3-Dimethylmalate ⇌ H2O + Dimethylmaleic acid  (cytosol)

16. 2,6-dihydroxypseudooxynicotinehydrolase, EC 3.7.1.-
   H2O + 2,6-Dihydroxypseudooxynicotine → H+ + 2,6-Dihydroxypyridine + 4-Methylaminobutyrate  (cytosol)

Subsystem: Nicotinate and nicotinamide metabolism